Organism: Bos taurus
Category: Metabolite Pathway / Metabolic
Propagated by homology from SMP0033364

## Description
A triglyceride (TG, triacylglycerol, TAG, or triacylglyceride) is an ester derived from glycerol and three fatty acids. Triglycerides are the main constituents of body fat in humans and other animals, as well as vegetable fat. They are also present in the blood to enable the bidirectional transference of adipose fat and blood glucose from the liver, and are a major component of human skin oils. (Wikipedia) De novo biosynthesis of triglycerides is also known as the phosphatidic acid pathway, and it is mainly associated with the liver and adipose tissue. All membrane-localized enzymes are coloured dark green in the image. First, dihydroxyacetone phosphate (or glycerone phosphate) from glycolysis is used by the cytosolic enzyme glycerol-3-phosphate dehydrogenase [NAD(+)] to synthesize sn-glycerol 3-phosphate. Second, the mitochondrial outer membrane enzyme glycerol-3-phosphate acyltransferase esterifies an acyl-group to the sn-1 position of sn-glycerol 3-phosphate to form 1-acyl-sn-glycerol 3-phosphate (lysophosphatidic acid or LPA). The next three steps are localized to the endoplasmic reticulum membrane. The enzyme 1-acyl-sn-glycerol-3-phosphate acyltransferase converts LPA into phosphatidic acid (1,2-diacyl-sn-glycerol 3-phosphate) by esterifying an acyl-group to the sn-2 position of the glycerol backbone. Next, magnesium-dependent phosphatidate phosphatase catalyzes the conversion of phosphatidic acid into diacylglycerol. Last, the enzyme diacylglycerol O-acyltransferase synthesizes triacylglycerol from diacylglycerol and a fatty acyl-CoA.

## Reactions among these elements
1. Dihydroxyacetone phosphate + NADH => Glycerol 3-phosphate + NAD; catalyst: Glycerol-3-phosphate dehydrogenase [NAD(+)], cytoplasmic (GPD1)
2. γ-Linolenoyl-CoA + Glycerol 3-phosphate => Coenzyme A + LysoPA(18:3(6Z,9Z,12Z)/0:0); catalyst: Glycerol-3-phosphate acyltransferase (GNPAT)
3. LysoPA(18:3(6Z,9Z,12Z)/0:0) + Erucoyl-CoA => Coenzyme A + PA(18:3(6Z,9Z,12Z)/22:1(13Z)); catalyst: 1-Acyl-sn-glycerol-3-phosphate acyltransferase (AGPAT1)
4. PA(18:3(6Z,9Z,12Z)/22:1(13Z)) + Water => DG(18:3(6Z,9Z,12Z)/22:1(13Z)/0:0) + Phosphate; catalyst: Phosphatidate phosphatase
5. DG(18:3(6Z,9Z,12Z)/22:1(13Z)/0:0) + Dihomo-γ-Linolenoyl-CoA => TG(18:3(6Z,9Z,12Z)/22:1(13Z)/20:3(8Z,11Z,14Z)) + Coenzyme A; catalyst: Diacylglycerol O-acyltransferase

## Proteins
Glycerol-3-phosphate dehydrogenase [NAD(+)], cytoplasmic (GPD1, Q5EA88)

## Metabolites
Coenzyme A; DG(18:3(6Z,9Z,12Z)/22:1(13Z)/0:0); Dihomo-γ-Linolenoyl-CoA; Dihydroxyacetone phosphate; Erucoyl-CoA; Glycerol 3-phosphate; Hydrogen Ion; LysoPA(18:3(6Z,9Z,12Z)/0:0); NAD; NADH; PA(18:3(6Z,9Z,12Z)/22:1(13Z)); Phosphate; TG(18:3(6Z,9Z,12Z)/22:1(13Z)/20:3(8Z,11Z,14Z)); Water; γ-Linolenoyl-CoA

## References
PMID 16305752, PMID 16276094, PMID 11860120, PMID 19393038, PMID 11827942, PMID 12077321

Pathway: De Novo Triacylglycerol Biosynthesis TG(18:3(6Z,9Z,12Z)/22:1(13Z)/20:3(8Z,11Z,14Z)) (SMP0159602)